Pathway: Lysine biosynthesis - Streptococcus pneumoniae gamPNI0373 (virulent serotype 1)
KEGG pathway spng00300
Organism: Streptococcus pneumoniae gamPNI0373 (virulent serotype 1) (Prokaryotes > Bacteria > Bacilli > Streptococcus)
Genes are placed on KEGG's reference pathway by orthology. The organism may not use every step.
Class: Metabolism > Amino acid metabolism

[Lysine biosynthesis, acetyl-DAP pathway, aspartate => lysine (module M00525, partly present)]
1) L-Aspartate => 4-Phospho-L-aspartate. ATP + L-Aspartate <=> ADP + 4-Phospho-L-aspartate (R00480, EC 2.7.2.4). Catalysed by aspartate kinase: lysC (HMPREF1038_00457).
2) 4-Phospho-L-aspartate => L-Aspartate 4-semialdehyde. L-Aspartate 4-semialdehyde + Orthophosphate + NADP+ <=> 4-Phospho-L-aspartate + NADPH + H+ (R02291, EC 1.2.1.11). Catalysed by aspartate-semialdehyde dehydrogenase: asd (HMPREF1038_01171).
3) L-Aspartate 4-semialdehyde => (2S,4S)-4-Hydroxy-2,3,4,5-tetrahydrodipicolinate. L-Aspartate 4-semialdehyde + Pyruvate <=> (2S,4S)-4-Hydroxy-2,3,4,5-tetrahydrodipicolinate + H2O (R10147, EC 4.3.3.7). Catalysed by 4-hydroxy-tetrahydrodipicolinate synthase: HMPREF1038_01170.
4) (2S,4S)-4-Hydroxy-2,3,4,5-tetrahydrodipicolinate => 2,3,4,5-Tetrahydrodipicolinate. 2,3,4,5-Tetrahydrodipicolinate + NAD+ + H2O <=> (2S,4S)-4-Hydroxy-2,3,4,5-tetrahydrodipicolinate + NADH + H+ (R04198, EC 1.17.1.8). Catalysed by 4-hydroxy-tetrahydrodipicolinate reductase: HMPREF1038_01542. Alternatively: 2,3,4,5-Tetrahydrodipicolinate + NADP+ + H2O <=> (2S,4S)-4-Hydroxy-2,3,4,5-tetrahydrodipicolinate + NADPH + H+ (R04199, EC 1.17.1.8). Catalysed by 4-hydroxy-tetrahydrodipicolinate reductase: HMPREF1038_01542.
5) 2,3,4,5-Tetrahydrodipicolinate => N-Acetyl-L-2-amino-6-oxopimelate. Reaction R04364. No gene is listed for this step.
6) N-Acetyl-L-2-amino-6-oxopimelate => N6-Acetyl-LL-2,6-diaminoheptanedioate. N6-Acetyl-LL-2,6-diaminoheptanedioate + 2-Oxoglutarate <=> N-Acetyl-L-2-amino-6-oxopimelate + L-Glutamate (R04467, EC 2.6.1.-). Catalysed by aminotransferase: aspC (HMPREF1038_00100).
7) N6-Acetyl-LL-2,6-diaminoheptanedioate <=> LL-2,6-Diaminoheptanedioate. N6-Acetyl-LL-2,6-diaminoheptanedioate + H2O <=> Acetate + LL-2,6-Diaminoheptanedioate (R02733, EC 3.5.1.47). Catalysed by N-acetyldiaminopimelate deacetylase: HMPREF1038_02107.
8) LL-2,6-Diaminoheptanedioate <=> meso-2,6-Diaminoheptanedioate. Reaction R02735. No gene is listed for this step.
9) meso-2,6-Diaminoheptanedioate => L-Lysine. meso-2,6-Diaminoheptanedioate <=> L-Lysine + CO2 (R00451, EC 4.1.1.20). Catalysed by diaminopimelate decarboxylase: lysA (HMPREF1038_01959).

[Lysine biosynthesis, succinyl-DAP pathway, aspartate => lysine (module M00016, partly present)]
1) L-Aspartate => 4-Phospho-L-aspartate. Reaction R00480 (lysC), as in step 1 of module M00525.
2) 4-Phospho-L-aspartate => L-Aspartate 4-semialdehyde. Reaction R02291 (asd), as in step 2 of module M00525.
3) L-Aspartate 4-semialdehyde => (2S,4S)-4-Hydroxy-2,3,4,5-tetrahydrodipicolinate. Reaction R10147 (HMPREF1038_01170), as in step 3 of module M00525.
4) (2S,4S)-4-Hydroxy-2,3,4,5-tetrahydrodipicolinate => 2,3,4,5-Tetrahydrodipicolinate. Reaction R04198 (HMPREF1038_01542), as in step 4 of module M00525. Alternatively: Reaction R04199 (HMPREF1038_01542), as in step 4 of module M00525.
5) 2,3,4,5-Tetrahydrodipicolinate => N-Succinyl-2-L-amino-6-oxoheptanedioate. Succinyl-CoA + 2,3,4,5-Tetrahydrodipicolinate + H2O <=> CoA + N-Succinyl-2-L-amino-6-oxoheptanedioate (R04365, EC 2.3.1.117). Catalysed by 2,3,4,5-tetrahydropyridine-2,6-dicarboxylate N-succinyltransferase: HMPREF1038_02108.
6) N-Succinyl-2-L-amino-6-oxoheptanedioate <=> N-Succinyl-LL-2,6-diaminoheptanedioate. Reaction R04475. No gene is listed for this step.
7) N-Succinyl-LL-2,6-diaminoheptanedioate => LL-2,6-Diaminoheptanedioate. N-Succinyl-LL-2,6-diaminoheptanedioate + H2O <=> Succinate + LL-2,6-Diaminoheptanedioate (R02734, EC 3.5.1.18). Catalysed by succinyl-diaminopimelate desuccinylase: HMPREF1038_00224.
8) LL-2,6-Diaminoheptanedioate <=> meso-2,6-Diaminoheptanedioate. Reaction R02735. No gene is listed for this step.
9) meso-2,6-Diaminoheptanedioate => L-Lysine. Reaction R00451 (lysA), as in step 9 of module M00525.

[Further reactions]
- UDP-N-acetylmuramoyl-L-alanyl-gamma-D-glutamyl-meso-2,6-diaminopimelate => UDP-N-acetylmuramoyl-L-alanyl-D-glutamyl-6-carboxy-L-lysyl-D-alanyl-D-alanine. ATP + UDP-N-acetylmuramoyl-L-alanyl-gamma-D-glutamyl-meso-2,6-diaminopimelate + D-Alanyl-D-alanine <=> ADP + Orthophosphate + UDP-N-acetylmuramoyl-L-alanyl-D-glutamyl-6-carboxy-L-lysyl-D-alanyl-D-alanine (R04617, EC 6.3.2.10). Catalysed by UDP-N-acetylmuramoyl-tripeptide--D-alanyl-D-alanine ligase: HMPREF1038_01652.
- L-Homoserine <=> L-Aspartate 4-semialdehyde. L-Homoserine + NAD+ <=> L-Aspartate 4-semialdehyde + NADH + H+ (R01773, EC 1.1.1.3). Catalysed by homoserine dehydrogenase: hom (HMPREF1038_01349).
- L-Homoserine <=> L-Aspartate 4-semialdehyde. L-Homoserine + NADP+ <=> L-Aspartate 4-semialdehyde + NADPH + H+ (R01775, EC 1.1.1.3). Catalysed by homoserine dehydrogenase: hom.
